BiGGr 562_60468: genome-scale metabolic model of Escherichia coli (genome 562.60468)
A strain model in the BiGGr repository.

The model has 2733 reactions, 1941 metabolites and 1548 genes. Metabolites by compartment: cytosol 1132, periplasm 467, extracellular space 342.
The model file names no subsystems; reactions are grouped by the subsystem or pathway that their identifiers have in BiGG, VMH, KEGG or MetaCyc, so a group may be only a fragment of its pathway.

Subsystems (reactions, genes):
- Reactions with no subsystem: 580, 266
- Exchange and demand reactions: 337, 0
- Transport, Inner Membrane: 301, 279
- Transport, Outer Membrane Porin: 268, 9
- Alternate Carbon Metabolism: 208, 214
- Cofactor and Prosthetic Group Biosynthesis: 145, 132
- Transport: 132, 106
- Nucleotide Salvage Pathway: 128, 84
- Inorganic Ion Transport and Metabolism: 68, 69
- Cell Envelope Biosynthesis: 54, 41
- Oxidative Phosphorylation: 49, 94
- Glycerophospholipid metabolism: 39, 11
- Transport, Outer Membrane: 39, 21
- Arginine and proline metabolism: 38, 40
- Membrane Lipid Metabolism: 29, 10
- Purine and Pyrimidine Biosynthesis: 26, 21
- Tyrosine, Tryptophan, and Phenylalanine Metabolism: 24, 24
- Lipopolysaccharide Biosynthesis / Recycling: 22, 23
- Threonine and Lysine Metabolism: 19, 25
- Glycolysis / Gluconeogenesis: 18, 32
- Glycine and Serine Metabolism: 18, 20
- Valine, leucine, and isoleucine metabolism: 16, 16
- Nitrogen metabolism: 14, 12
- Methionine Metabolism: 14, 10
- Citric Acid Cycle: 12, 21
- Cysteine Metabolism: 12, 20
- Pentose phosphate pathway: 12, 14
- Nucleotide Metabolism: 9, 9
- Pyruvate metabolism: 9, 34
- Methylglyoxal Metabolism: 9, 10
- Alanine and Aspartate Metabolism: 8, 12
- Histidine metabolism: 8, 9
- Metabolite Repair: 8, 2
- Anaplerotic Reactions: 7, 10
- Folate Metabolism: 7, 8
- Cofactor and Prosthetic Group Metabolism: 5, 7
- Glyoxylate Metabolism: 5, 4
- Murein Recycling: 5, 5
- Glutamate metabolism: 4, 6
- Purine metabolism: 3, 2
- Amino Acid Metabolism: 2, 2
- Carbohydrates and related molecules: 2, 4
- Alternate Carbon: 2, 1
- Inorganic polyphosphates metabolism: 1, 3
- Vitamins & Cofactor Biosynthesis: 1, 1
- Nicotinate and nicotinamide metabolism: 1, 2
- Cell Wall/Membrane/Envelope Metabolism: 1, 1
- Folate biosynthesis: 1, 1
- Nucleotides and nucleic acids: 1, 0
- Carbohydrate Metabolism: 1, 1
- Pyrimidine metabolism: 1, 2
- Glycine, serine and threonine metabolism: 1, 1
- Alternate Carbon and Nitrogen source, Amines and Polyamines Metabolism: 1, 1
- Galactose metabolism: 1, 1
- Amino acids and related molecules: 1, 1
- ROS Detoxification: 1, 2
- Other Amino Acid Metabolism: 1, 1
- Biomass and maintenance functions: 1, 0
- Benzoate degradation: 1, 1
- Glutathione metabolism: 1, 1
- Vitamin B6 metabolism: 1, 1

Biomass reaction Biomass reaction: 0.000223 (6R)-10-formyltetrahydrofolate(2-) [cytosol] + 2.6e-05 di-mu-sulfido-diiron(2+) [cytosol] + 0.000223 3-(all-trans-octaprenyl)benzene-1,2-diol [cytosol] + 0.00026 tetra-mu3-sulfido-tetrairon(2+) [cytosol] + 0.513689 L-alanine [cytosol] + 0.000223 (S)-S-adenosyl-L-methionine [cytosol] + 0.295792 L-argininium(1+) [cytosol] + 0.241055 L-asparagine [cytosol] + 0.241055 L-aspartate(1-) [cytosol] + 75.5522 ATP(4-) [cytosol] + 2e-06 biotinate [cytosol] + 0.005205 calcium(2+) [cytosol] + 0.005205 chloride [cytosol] + 0.000576 coenzyme A(4-) [cytosol] + 2.5e-05 cobalt(2+) [cytosol] + 0.133508 CTP(4-) [cytosol] + 0.000709 copper(2+) [cytosol] + 0.09158 L-cysteine zwitterion [cytosol] + 0.026166 dATP(4-) [cytosol] + 0.027017 dCTP(4-) [cytosol] + 0.027017 dGTP(4-) [cytosol] + 0.026166 dTTP(4-) [cytosol] + 0.000223 Flavin adenine dinucleotide oxidized [cytosol] + 0.006715 iron(2+) [cytosol] + 0.007808 iron(3+) [cytosol] + 0.26316 L-glutamine [cytosol] + 0.26316 L-glutamate(1-) [cytosol] + 0.612638 glycine [cytosol] + 0.215096 GTP(4-) [cytosol] + 70.0288 water [cytosol] + 0.094738 L-histidine zwitterion [cytosol] + 0.290529 L-isoleucine zwitterion [cytosol] + 0.195193 potassium(1+) [cytosol] + 0.019456 (KDO)2-lipid IVA(6-) [extracellular space] + 0.450531 L-leucine zwitterion [cytosol] + 0.343161 L-lysinium(1+) [cytosol] + 0.153686 L-methionine [cytosol] + 0.008675 magnesium(2+) [cytosol] + 0.000223 (6R)-5,10-methylenetetrahydrofolate(2-) [cytosol] + 0.000691 manganese(2+) [cytosol] + 7e-06 molybdate [cytosol] + 0.013894 Two disacharide linked murein units, pentapeptide crosslinked tetrapeptide (A2pm->D-ala) (middle of chain) [periplasm] + 0.001831 NAD(1-) [cytosol] + 0.000447 NADP(3-) [cytosol] + 0.013013 ammonium [cytosol] + 0.000323 nickel(2+) [cytosol] + 0.063814 1,2-dihexadecanoyl-sn-glycero-3-phosphoethanolamine zwitterion [periplasm] + 0.075214 Phosphatidylethanolamine (dihexadec-9enoyl, n-C16:1) [periplasm] + 0.185265 L-phenylalanine zwitterion [cytosol] + 0.000223 ferroheme b(2-) [cytosol] + 0.221055 L-proline [cytosol] + 0.000223 pyridoxal 5'-phosphate(2-) [cytosol] + 0.000223 riboflavin [cytosol] + 0.215792 L-serine [cytosol] + 0.000223 siroheme(8-) [cytosol] + 0.004338 sulfate [cytosol] + 9.8e-05 succinyl-CoA(5-) [cytosol] + 0.000223 (6S)-5,6,7,8-tetrahydrofolate(2-) [cytosol] + 0.000223 thiamine(1+) diphosphate(3-) [cytosol] + 0.253687 L-threonine zwitterion [cytosol] + 0.056843 L-tryptophan zwitterion [cytosol] + 0.137896 L-tyrosine [cytosol] + 5.5e-05 ditrans,polycis-undecaprenyl diphosphate(3-) [cytosol] + 0.144104 UTP(4-) [cytosol] + 0.423162 L-valine zwitterion [cytosol] + 0.000341 zinc(2+) [cytosol] => 75.3772 ADP(3-) [cytosol] + 75.3772 hydron [cytosol] + 75.3732 hydrogenphosphate [cytosol] + 0.773903 diphosphate(3-) [cytosol]

Biomass reaction Biomass reaction: 0.000223 (6R)-10-formyltetrahydrofolate(2-) [cytosol] + 0.000223 2-demethylmenaquinol-8 [cytosol] + 2.5e-05 di-mu-sulfido-diiron(2+) [cytosol] + 0.000248 tetra-mu3-sulfido-tetrairon(2+) [cytosol] + 0.000223 5-Methyltetrahydrofolate [cytosol] + 0.000279 acetyl-CoA(4-) [cytosol] + 0.000223 cobamamide [cytosol] + 0.499149 L-alanine [cytosol] + 0.000223 (S)-S-adenosyl-L-methionine [cytosol] + 0.28742 L-argininium(1+) [cytosol] + 0.234232 L-asparagine [cytosol] + 0.234232 L-aspartate(1-) [cytosol] + 75.5522 ATP(4-) [cytosol] + 2e-06 biotinate [cytosol] + 0.004952 calcium(2+) [cytosol] + 0.000223 chorismate(2-) [cytosol] + 0.004952 chloride [cytosol] + 0.002944 Cardiolipin (tetrahexadecanoyl, n-C16:0) [periplasm] + 0.00229 Cardiolipin (tetrahexadec-9-enoyl, n-C16:1) [periplasm] + 0.00118 Cardiolipin (tetraoctadec-11-enoyl, n-C18:1) [periplasm] + 0.000168 coenzyme A(4-) [cytosol] + 2.4e-05 cobalt(2+) [cytosol] + 0.008151 Core oligosaccharide lipid A [extracellular space] + 0.129799 CTP(4-) [cytosol] + 0.000674 copper(2+) [cytosol] + 0.088988 L-cysteine zwitterion [cytosol] + 0.024805 dATP(4-) [cytosol] + 0.025612 dCTP(4-) [cytosol] + 0.025612 dGTP(4-) [cytosol] + 0.024805 dTTP(4-) [cytosol] + 0.000223 enterobactin [cytosol] + 0.000223 Flavin adenine dinucleotide oxidized [cytosol] + 0.006388 iron(2+) [cytosol] + 0.007428 iron(3+) [cytosol] + 0.255712 L-glutamine [cytosol] + 0.255712 L-glutamate(1-) [cytosol] + 0.595297 glycine [cytosol] + 0.154187 Glycogen [cytosol] + 0.000223 glutathionate(1-) [cytosol] + 0.209121 GTP(4-) [cytosol] + 70.0288 water [cytosol] + 0.000223 ferroheme o(2-) [cytosol] + 0.092056 L-histidine zwitterion [cytosol] + 0.282306 L-isoleucine zwitterion [cytosol] + 0.18569 potassium(1+) [cytosol] + 0.437778 L-leucine zwitterion [cytosol] + 3e-06 Lipoate (protein bound) [cytosol] + 0.333448 L-lysinium(1+) [cytosol] + 3.1e-05 malonyl-CoA(5-) [cytosol] + 0.149336 L-methionine [cytosol] + 0.008253 magnesium(2+) [cytosol] + 0.000223 (6R)-5,10-methylenetetrahydrofolate(2-) [cytosol] + 0.000658 manganese(2+) [cytosol] + 7e-06 molybdate [cytosol] + 7e-06 Molybdopterin cytosine dinucleotide [cytosol] + 7e-06 Molybdopterin guanine dinucleotide [cytosol] + 0.000223 menaquinol-8 [cytosol] + 0.001345 Two linked disacharide tripeptide murein units (uncrosslinked, middle of chain) [periplasm] + 0.000605 Two disacharide linked murein units, tripeptide crosslinked tetrapeptide (A2pm->D-ala) (middle of chain) [periplasm] + 0.005381 Two linked disacharide tetrapeptide murein units (uncrosslinked, middle of chain) [periplasm] + 0.005448 Two disacharide linked murein units, tetrapeptide corsslinked tetrapeptide (A2pm->D-ala) (middle of chain) [periplasm] + 0.000673 Three disacharide linked murein units (tetrapeptide crosslinked tetrapeptide (A2pm->D-ala) & tetrapeptide corsslinked tetrapeptide (A2pm->D-ala)) (middle of chain) [periplasm] + 0.001787 NAD(1-) [cytosol] + 4.5e-05 NADH(2-) [cytosol] + 0.000112 NADP(3-) [cytosol] + 0.000335 NADPH(4-) [cytosol] + 0.012379 ammonium [cytosol] + 0.000307 nickel(2+) [cytosol] + 0.044164 1,2-dihexadecanoyl-sn-glycero-3-phosphoethanolamine zwitterion [periplasm] + 0.03435 Phosphatidylethanolamine (dihexadec-9enoyl, n-C16:1) [periplasm] + 0.017704 Phosphatidylethanolamine (dioctadec-11-enoyl, n-C18:1) [periplasm] + 0.010599 Phosphatidylglycerol (dihexadecanoyl, n-C16:0) [periplasm] + 0.008244 Phosphatidylglycerol (dihexadec-9-enoyl, n-C16:1) [periplasm] + 0.004249 Phosphatidylglycerol (dioctadec-11-enoyl, n-C18:1) [periplasm] + 0.180021 L-phenylalanine zwitterion [cytosol] + 0.000223 ferroheme b(2-) [cytosol] + 0.214798 L-proline [cytosol] + 0.03327 1,4-butanediammonium [cytosol] + 0.000223 pyridoxal 5'-phosphate(2-) [cytosol] + 0.000223 ubiquinol-8 [cytosol] + 0.000223 riboflavin [cytosol] + 0.209684 L-serine [cytosol] + 0.000223 siroheme(8-) [cytosol] + 0.004126 sulfate [cytosol] + 0.006744 spermidine(3+) [cytosol] + 9.8e-05 succinyl-CoA(5-) [cytosol] + 0.000223 (6S)-5,6,7,8-tetrahydrofolate(2-) [cytosol] + 0.000223 thiamine(1+) diphosphate(3-) [cytosol] + 0.246506 L-threonine zwitterion [cytosol] + 0.055234 L-tryptophan zwitterion [cytosol] + 0.133993 L-tyrosine [cytosol] + 5.5e-05 ditrans,polycis-undecaprenyl diphosphate(3-) [cytosol] + 0.140101 UTP(4-) [cytosol] + 0.411184 L-valine zwitterion [cytosol] + 0.000324 zinc(2+) [cytosol] => 75.3772 ADP(3-) [cytosol] + 75.3772 hydron [cytosol] + 75.3732 hydrogenphosphate [cytosol] + 0.749831 diphosphate(3-) [cytosol]